A KEGG organism pathway
Organism: Porphyrobacter sp. YT40 (Prokaryotes > Bacteria > Alphaproteobacteria > Porphyrobacter)
Projected from a reference pathway through KEGG orthologs, so not all of it need apply to this organism.

## Interactions and regulation (reference wiring, genes placed by orthology)
Key: -> activation, -| inhibition, => induced expression, =| repressed expression, --- binding, -+- dissociation, ..> indirect effect, -/- lost interaction, ... state change.
Orthophosphate is linked to E2E27_12575 [phoR] (relation type not given)
E2E27_12575 [phoR] -> phoB/E2E27_07580 [phoB] (phosphorylation)
phoB/E2E27_07580 [phoB] => E2E27_01845 [ALP]
E2E27_01715 [glnD] -> E2E27_15690 [glnB]
E2E27_15690 [glnB] -> E2E27_11210 [glnL]
E2E27_11210 [glnL] -> E2E27_11215 [glnG] (phosphorylation)
E2E27_11215 [glnG] => glnA
Nitrogen is linked to E2E27_11210 [glnL] and E2E27_11220 [ntrY] (relation type not given)
E2E27_11220 [ntrY] -> E2E27_11225 [ntrX] (phosphorylation)
Succinate/(S)-Malate/L-Aspartate is linked to E2E27_00100 [dctB] (relation type not given)
E2E27_00100 [dctB] -> E2E27_00095 [dctD] (phosphorylation)
E2E27_00095 [dctD] => E2E27_00105 [dctA]
E2E27_15025 [chvG] -> E2E27_15020 [chvI] (phosphorylation)
the complex of E2E27_14200 [cheA]/E2E27_17405 [cheA] + E2E27_05215 [mcp] group (E2E27_05215 [mcp], E2E27_07840 [mcp], E2E27_11510 [mcp], E2E27_11515 [mcp], E2E27_14185 [mcp], E2E27_14190 [mcp], E2E27_14240 [mcp], E2E27_14245 [mcp], E2E27_17435 [mcp], E2E27_17440 [mcp]) + E2E27_14225 [cheW]/E2E27_17410 [cheW] -> E2E27_13280 [cheY]/E2E27_14220 [cheY]/E2E27_17415 [cheY]; cheB/E2E27_14160 [cheB]/E2E27_14210 [cheB] (phosphorylation)
cheB/E2E27_14160 [cheB]/E2E27_14210 [cheB] -| E2E27_05215 [mcp] group (demethylation)
E2E27_14205 [cheR]/E2E27_17425 [cheR] -> E2E27_05215 [mcp] group (methylation)
E2E27_02250 [divK] -| E2E27_09845 [cckA] (indirect effect)
E2E27_09845 [cckA] -> E2E27_06930 [chpT] (phosphorylation)
E2E27_06930 [chpT] -| E2E27_09890 [cpdR] (phosphorylation)
E2E27_06930 [chpT] -> E2E27_02510 [ctrA] (phosphorylation)
E2E27_03080 [algR] => E2E27_01460 [algD]

## Genes
E2E27_12575: PAS domain-containing protein [K07636; EC 2.7.13.3]
E2E27_07580: response regulator [K07657]
phoB (E2E27_12600): phosphate regulon transcriptional regulatory protein PhoB [K07657]
E2E27_01845: alkaline phosphatase [K01077; EC 3.1.3.1]
E2E27_02915: alkaline phosphatase [K01113; EC 3.1.3.1]
E2E27_14905: alkaline phosphatase family protein [K01113; EC 3.1.3.1]
E2E27_01775: phosphate ABC transporter substrate-binding protein [K02040]
E2E27_00280: Do family serine endopeptidase [K04771; EC 3.4.21.107]
E2E27_08820: trypsin-like serine protease [K04771; EC 3.4.21.107]
E2E27_04960: TolC family protein [K07796]
E2E27_04945: copper-binding protein [K07810]
E2E27_04955: efflux RND transporter periplasmic adaptor subunit [K07798]
E2E27_04950: efflux RND transporter permease subunit [K07787]
E2E27_00470: sigma-70 family RNA polymerase sigma factor [K02405]
E2E27_03035: heme A synthase [K02259; EC 1.17.99.9]
E2E27_16180: glycoside hydrolase family 68 protein [K00692; EC 2.4.1.10]
dnaA (E2E27_00005): chromosomal replication initiator protein DnaA [K02313]
E2E27_15025: HAMP domain-containing protein [K14980; EC 2.7.13.3]
E2E27_15020: response regulator transcription factor [K14981]
E2E27_09420: M15 family metallopeptidase [K08641; EC 3.4.13.22]
E2E27_14010: CoA ester lyase [K01644; EC 4.1.3.34]
E2E27_03080: response regulator transcription factor [K08083]
E2E27_01460: nucleotide sugar dehydrogenase [K00066; EC 1.1.1.132]
E2E27_07590: fatty acid desaturase [K10255; EC 1.14.19.23, 1.14.19.45]
E2E27_02700: molecular chaperone [K07346]
E2E27_13100: Flp family type IVb pilin [K02651]
E2E27_13105: Flp family type IVb pilin [K02651]
cpaB (E2E27_15830): Flp pilus assembly protein CpaB [K02279]
E2E27_15835: type II and III secretion system protein family protein [K02280]
E2E27_15845: pilus assembly protein CpaE [K02282]
E2E27_14795: CpaF family protein [K02283; EC 7.4.2.8]
E2E27_15850: type II secretion system F family protein [K12510]
E2E27_15855: type II secretion system F family protein [K12511]
E2E27_01715: [protein-PII] uridylyltransferase [K00990; EC 2.7.7.59]
E2E27_15690: P-II family nitrogen regulator [K04751]
E2E27_11210: PAS domain-containing protein [K07708; EC 2.7.13.3]
E2E27_11215: sigma-54-dependent Fis family transcriptional regulator [K07712]
glnA (E2E27_15695): type I glutamate--ammonia ligase [K01915; EC 6.3.1.2]
E2E27_11220: HAMP domain-containing protein [K13598; EC 2.7.13.3]
E2E27_11225: sigma-54-dependent Fis family transcriptional regulator [K13599]
E2E27_01140: acetyl-CoA acetyltransferase [K00626; EC 2.3.1.9]
E2E27_01145: acetyl-CoA C-acyltransferase [K00626; EC 2.3.1.9]
E2E27_01890: acetyl-CoA C-acetyltransferase [K00626; EC 2.3.1.9]
E2E27_10865: acetyl-CoA C-acyltransferase [K00626; EC 2.3.1.9]
E2E27_00100: sensor histidine kinase [K10125; EC 2.7.13.3]
E2E27_00095: sigma-54-dependent Fis family transcriptional regulator [K10126]
E2E27_00105: dicarboxylate/amino acid:cation symporter [K11103]
rpoN (E2E27_02520): RNA polymerase factor sigma-54 [K03092]
E2E27_14205: protein-glutamate O-methyltransferase CheR [K00575; EC 2.1.1.80]
E2E27_17425: protein-glutamate O-methyltransferase CheR [K00575; EC 2.1.1.80]
E2E27_05215: methyl-accepting chemotaxis protein [K03406]
E2E27_07840: globin-coupled sensor protein [K03406]
E2E27_11510: chemotaxis protein [K03406]
E2E27_11515: chemotaxis protein [K03406]
E2E27_14185: HAMP domain-containing protein [K03406]
E2E27_14190: methyl-accepting chemotaxis protein [K03406]
E2E27_14240: methyl-accepting chemotaxis protein [K03406]
E2E27_14245: globin-coupled sensor protein [K03406]
E2E27_17435: methyl-accepting chemotaxis protein [K03406]
E2E27_17440: HAMP domain-containing protein [K03406]
E2E27_14225: purine-binding chemotaxis protein CheW [K03408]
E2E27_17410: chemotaxis protein CheW [K03408]
E2E27_14200: chemotaxis protein CheA [K03407; EC 2.7.13.3]
E2E27_17405: chemotaxis protein CheA [K03407; EC 2.7.13.3]
E2E27_13280: response regulator [K03413]
E2E27_14220: response regulator [K03413]
E2E27_17415: response regulator [K03413]
E2E27_14160: chemotaxis protein CheB [K03412; EC 3.1.1.61, 3.5.1.44]
E2E27_14210: chemotaxis response regulator protein-glutamate methylesterase [K03412; EC 3.1.1.61, 3.5.1.44]
cheB (E2E27_17420): chemotaxis-specific protein-glutamate methyltransferase CheB [K03412; EC 3.1.1.61, 3.5.1.44]
E2E27_02250: response regulator [K11443]
E2E27_09845: response regulator [K13587; EC 2.7.13.3]
E2E27_06930: histidine phosphotransferase [K13588]
E2E27_02510: response regulator transcription factor [K13584]
E2E27_09890: response regulator [K13589]
E2E27_08520: helix-turn-helix transcriptional regulator [K14987]
E2E27_03950: Crp/Fnr family transcriptional regulator [K10914]
E2E27_16625: Crp/Fnr family transcriptional regulator [K10914]
E2E27_07305: photosynthetic reaction center subunit M [K08929]
E2E27_07310: photosynthetic reaction center subunit L [K08928]
E2E27_07315: light-harvesting protein [K08926]
E2E27_07320: light-harvesting protein [K08927]
E2E27_07230: photosynthetic reaction center subunit H [K13991]
petA (E2E27_04255): ubiquinol-cytochrome c reductase iron-sulfur subunit [K00411; EC 7.1.1.8]
E2E27_04250: cytochrome b/b6 [K00412]
E2E27_04245: cytochrome c1 [K00413]
E2E27_00785: cytochrome c family protein [K08738]
E2E27_07145: cytochrome c family protein [K08738]
ccoN (E2E27_15985): cytochrome-c oxidase, cbb3-type subunit I [K00404; EC 7.1.1.9]
ccoO (E2E27_15990): cytochrome-c oxidase, cbb3-type subunit II [K00405]
E2E27_15995: cbb3-type cytochrome c oxidase subunit 3 [K00407]
ccoP (E2E27_16000): cytochrome-c oxidase, cbb3-type subunit III [K00406]
E2E27_08370: cytochrome ubiquinol oxidase subunit I [K00425; EC 7.1.1.7]
cydB (E2E27_08375): cytochrome d ubiquinol oxidase subunit II [K00426; EC 7.1.1.7]
E2E27_03100: TolC family outer membrane protein [K12340]
E2E27_05725: polysaccharide export protein [K01991]
E2E27_10730: polysaccharide export protein [K01991]
E2E27_12945: low molecular weight phosphotyrosine protein phosphatase [K25307; EC 3.1.3.48]
E2E27_05735: UDP-N-acetylglucosamine 2-epimerase (non-hydrolyzing) [K01791; EC 5.1.3.14]
wecC (E2E27_05740): UDP-N-acetyl-D-mannosamine dehydrogenase [K02472; EC 1.1.1.336]
E2E27_07785: glycoside hydrolase family 5 protein [K01179; EC 3.2.1.4]
E2E27_16320: DUF4880 domain-containing protein [K07165]
E2E27_10290: acetyl-CoA C-acyltransferase [K00626; EC 2.3.1.9]
E2E27_15890: acetyl-CoA C-acyltransferase [K00626; EC 2.3.1.9]

Name of this pathway: Two-component system - Porphyrobacter sp. YT40
KEGG pathway pot02020
Class: Environmental Information Processing > Signal transduction
